A KEGG organism pathway
Organism: Paenibacillus polymyxa E681 (Prokaryotes > Bacteria > Bacilli > Paenibacillus)
Derived from the reference map by orthology, which does not show that the pathway is active here.

[Reactions]
- Succinate + Quinone => Fumarate + Hydroquinone. Quinone + Succinate <=> Hydroquinone + Fumarate (R02164, EC 1.3.5.1). Catalysed by succinate dehydrogenase flavoprotein subunit: sdhA (PPE_03868); succinate dehydrogenase iron-sulfur subunit: PPE_03867; succinate dehydrogenase cytochrome b subunit: PPE_03869.

[Other genes on the map]
- PPE_03883: NADH dehydrogenase [K03885; EC 1.6.5.9]
- PPE_04660: pyridine nucleotide-disulfide oxidoreductase [K03885; EC 1.6.5.9]
- PPE_03927: protoheme IX farnesyltransferase [K02257; EC 2.5.1.141]
- PPE_04070: heme transporter CcmD [K02300]
- PPE_03915: cytochrome oxidase assembly protein [K02259; EC 1.17.99.9]
- PPE_04072: quinol oxidase subunit 1 [K02827; EC 7.1.1.5]
- PPE_04071: cytochrome O ubiquinol oxidase [K02299]
- PPE_04073: cytochrome C oxidase subunit II [K02297; EC 7.1.1.3]
- PPE_04045: cytochrome D ubiquinol oxidase subunit I [K00425; EC 7.1.1.7]
- PPE_04085: cytochrome D ubiquinol oxidase subunit I [K00425; EC 7.1.1.7]
- PPE_04044: cytochrome D ubiquinol oxidase subunit II [K00426; EC 7.1.1.7]
- PPE_04084: cytochrome C nitrate reductase [K00426; EC 7.1.1.7]
- PPE_04456: F0F1 ATP synthase subunit alpha [K02111; EC 7.1.2.2, 7.2.2.1]
- PPE_04454: F0F1 ATP synthase subunit beta [K02112; EC 7.1.2.2, 7.2.2.1]
- PPE_04455: F0F1 ATP synthase subunit gamma [K02115]
- PPE_04457: F0F1 ATP synthase subunit delta [K02113]
- PPE_04453: F0F1 ATP synthase subunit epsilon [K02114]
- PPE_04460: ATP synthase F0 subunit A [K02108]
- PPE_06445: F0F1 ATP synthase subunit B [K02109]
- PPE_04459: F0F1 ATP synthase subunit C [K02110]
- PPE_00332: pyrophosphatase [K15986; EC 3.6.1.1]
- PPE_00165: pyrophosphatase [K06019; EC 3.6.1.1]
- PPE_02208: polyphosphate kinase [K00937; EC 2.7.4.1]
- PPE_03888: polyphosphate kinase [K00937; EC 2.7.4.1]
- PPE_03906: NADH dehydrogenase

Name of this pathway: Oxidative phosphorylation - Paenibacillus polymyxa E681
KEGG pathway ppy00190
Class: Metabolism > Energy metabolism

[Modules complete in this genome]
- F-type ATPase, prokaryotes and chloroplasts (M00157)
